Lactobacillus fermentum strain LfQi6 (Tjmoutinho/Lactobacillus): Fatty acid biosynthesis
Organism: Limosilactobacillus fermentum
18 reactions and 5 genes.
The model file names no subsystems; reactions are grouped by the subsystem or pathway that their identifiers have in BiGG, VMH, KEGG or MetaCyc, so a group may be only a fragment of its pathway.

1. Dodecanoyl-[acyl-carrier protein]:malonyl-CoA C-acyltransferase(decarboxylating, oxoacyl- and enoyl-reducing) (rxn05324_c), EC 1.3.1.9, 2.3.1.86
   NADH + 2 H+ + (2E)-Dodecenoyl-[acp] => NAD + Dodecanoyl-ACP  (cytosol)
   Genes: 1613__SBML_DOT SBML_DOT__peg_._1479

2. dodecanoyl-[acyl-carrier-protein]:malonyl-[acyl-carrier-protein] C-acyltransferase (decarboxylating) (rxn05345_c), EC 2.3.1.179, 2.3.1.180, 2.3.1.41
   Dodecanoyl-ACP + Malonyl-acyl-carrierprotein- => CO2 + 3-oxotetradecanoyl-acp + ACP  (cytosol)
   Genes: 1613__SBML_DOT SBML_DOT__peg_._1485 and 1613__SBML_DOT SBML_DOT__peg_._1489

3. [Acyl-carrier-protein] acetyltransferase (rxn05458_c)
   CoA + H+ + hexadecanoyl-acp <=> Palmitoyl-CoA + ACP  (cytosol)
   Genes: 1613__SBML_DOT SBML_DOT__peg_._1487

4. Malonyl-CoA:[acyl-carrier-protein] S-malonyltransferase (rxn05465_c), EC 2.3.1.39, 2.3.1.85, 2.3.1.86
   H+ + Malonyl-CoA + ACP <=> CoA + Malonyl-acyl-carrierprotein-  (cytosol)
   Genes: 1613__SBML_DOT SBML_DOT__peg_._1487

5. butyryl-[acyl-carrier protein]:malonyl-[acyl-carrier-protein] C-acyltransferase (decarboxylating) (rxn05346_c), EC 2.3.1.179, 2.3.1.180, 2.3.1.41
   Butyryl-ACP + Malonyl-acyl-carrierprotein- => CO2 + 3-Oxohexanoyl-[acp] + ACP  (cytosol)
   Genes: 1613__SBML_DOT SBML_DOT__peg_._1485 and 1613__SBML_DOT SBML_DOT__peg_._1489

6. acetyl-CoA:[acyl-carrier-protein] S-acetyltransferase (rxn05349_c), EC 2.3.1.179, 2.3.1.180, 2.3.1.38
   Acetyl-CoA + ACP <=> CoA + Acetyl-ACP  (cytosol)
   Genes: 1613__SBML_DOT SBML_DOT__peg_._1485 and 1613__SBML_DOT SBML_DOT__peg_._1489

7. Acyl-[acyl-carrier-protein]:malonyl-[acyl-carrier-protein] C-acyltransferase (decarboxylating) (rxn05347_c), EC 2.3.1.179, 2.3.1.180, 2.3.1.41
   Malonyl-acyl-carrierprotein- + Acetyl-ACP => CO2 + Acetoacetyl-ACP + ACP  (cytosol)
   Genes: 1613__SBML_DOT SBML_DOT__peg_._1485 and 1613__SBML_DOT SBML_DOT__peg_._1489

8. hexanoyl-[acyl-carrier protein]:malonyl-[acyl-carrier-protein] C-acyltransferase (decarboxylating) (rxn05350_c), EC 2.3.1.179, 2.3.1.180, 2.3.1.41
   H+ + Hexanoyl-ACP + Malonyl-acyl-carrierprotein- => CO2 + 3-oxooctanoyl-acp + ACP  (cytosol)
   Genes: 1613__SBML_DOT SBML_DOT__peg_._1485 and 1613__SBML_DOT SBML_DOT__peg_._1489

9. Decanoyl-[acyl-carrier protein]:malonyl-[acyl-carrier-protein] C-acyltransferase (decarboxylating) (rxn05348_c), EC 2.3.1.179, 2.3.1.180, 2.3.1.41
   Decanoyl-ACP + Malonyl-acyl-carrierprotein- => CO2 + 3-oxododecanoyl-acp + ACP  (cytosol)
   Genes: 1613__SBML_DOT SBML_DOT__peg_._1485 and 1613__SBML_DOT SBML_DOT__peg_._1489

10. Tetradecanoyl-[acyl-carrier protein]:malonyl-[acyl-carrier-protein] C-acyltransferase (decarboxylating) (rxn05344_c), EC 2.3.1.179, 2.3.1.180, 2.3.1.41
   Myristoyl-ACP + Malonyl-acyl-carrierprotein- => CO2 + 3-oxohexadecanoyl-acp + ACP  (cytosol)
   Genes: 1613__SBML_DOT SBML_DOT__peg_._1485 and 1613__SBML_DOT SBML_DOT__peg_._1489

11. Octanoyl-[acyl-carrier protein]:malonyl-[acyl-carrier-protein] C-acyltransferase (decarboxylating) (rxn05343_c), EC 2.3.1.179, 2.3.1.180, 2.3.1.41
   Octanoyl-ACP + Malonyl-acyl-carrierprotein- => CO2 + 3-oxodecanoyl-acp + ACP  (cytosol)
   Genes: 1613__SBML_DOT SBML_DOT__peg_._1485 and 1613__SBML_DOT SBML_DOT__peg_._1489

12. Decanoyl-[acyl-carrier protein]:malonyl-CoA C-acyltransferase(decarboxylating, oxoacyl- and enoyl-reducing) (rxn05327_c), EC 1.3.1.9, 2.3.1.86
   NADH + 2 H+ + (2E)-Decenoyl-[acp] => NAD + Decanoyl-ACP  (cytosol)
   Genes: 1613__SBML_DOT SBML_DOT__peg_._1479

13. Butyryl-[acyl-carrier protein]:malonyl-CoA C-acyltransferase(decarboxylating, oxoacyl- and enoyl-reducing) (rxn05322_c), EC 1.3.1.9, 2.3.1.86
   NADH + 2 H+ + But-2-enoyl-[acyl-carrier protein] => NAD + Butyryl-ACP  (cytosol)
   Genes: 1613__SBML_DOT SBML_DOT__peg_._1479

14. rxn07579 (rxn07579_c), EC 1.3.1.-, 1.3.1.9
   NADH + H+ + (2E)-Octadecenoyl-[acp] <=> NAD + Stearoyl-[acyl-carrier protein]  (cytosol)
   Genes: 1613__SBML_DOT SBML_DOT__peg_._1479

15. Octanoyl-[acyl-carrier protein]:malonyl-CoA C-acyltransferase(decarboxylating, oxoacyl- and enoyl-reducing) (rxn05325_c), EC 1.3.1.9, 2.3.1.86
   NADH + H+ + (2E)-Octenoyl-[acp] => NAD + Octanoyl-ACP  (cytosol)
   Genes: 1613__SBML_DOT SBML_DOT__peg_._1479

16. Hexadecanoyl-[acyl-carrier protein]:malonyl-CoA C-acyltransferase(decarboxylating, oxoacyl- and enoyl-reducing) (rxn05328_c), EC 1.3.1.9, 2.3.1.86
   NADH + H+ + (2E)-Hexadecenoyl-[acp] => NAD + hexadecanoyl-acp  (cytosol)
   Genes: 1613__SBML_DOT SBML_DOT__peg_._1479

17. Tetradecanoyl-[acyl-carrier protein]:malonyl-CoA C-acyltransferase(decarboxylating, oxoacyl- and enoyl-reducing) (rxn05323_c), EC 1.3.1.9, 2.3.1.86
   NADH + 2 H+ + (2E)-Tetradecenoyl-[acp] => NAD + Myristoyl-ACP  (cytosol)
   Genes: 1613__SBML_DOT SBML_DOT__peg_._1479

18. Hexanoyl-[acyl-carrier protein]:malonyl-CoA C-acyltransferase(decarboxylating, oxoacyl- and enoyl-reducing) (rxn05326_c), EC 1.3.1.9, 2.3.1.86
   NADH + H+ + (2E)-Hexenoyl-[acp] => NAD + Hexanoyl-ACP  (cytosol)
   Genes: 1613__SBML_DOT SBML_DOT__peg_._1479